Ascorbate and aldarate metabolism in Lacticaseibacillus casei
Subsystem of Lactobacillus casei strain 867_LCAS (Tjmoutinho/Lactobacillus), a genome-scale metabolic model of Lacticaseibacillus casei. It holds 3 reactions and 3 genes.
The model file names no subsystems; reactions are grouped by the subsystem or pathway that their identifiers have in BiGG, VMH, KEGG or MetaCyc, so a group may be only a fragment of its pathway.

- D-Mucic acid → H2O + 5-Dehydro-4-deoxy-D-glucarate in the cytosol. galactarate hydro-lyase (5-dehydro-4-deoxy-D-glucarate-forming) (EC 4.2.1.42), encoded by 1582__SBML_DOT#SBML_DOT__peg_._2936.
- H2O + L-Ascorbate 6-phosphate → 3-keto-L-gulonate-6-phosphate in the cytosol. L-ascorbate 6-phosphate lactonase (EC 3.1.1.-), encoded by 1582__SBML_DOT#SBML_DOT__peg_._2978.
- Phosphate + H+ + GDP-L-galactose ⇌ GDP + L-Galactose 1-phosphate in the cytosol. rxn07493 (EC 2.7.7.-, 2.7.7.69), encoded by 1582__SBML_DOT#SBML_DOT__peg_._519.